blankName (MetNetComp/sbml2escher): Heparan sulfate degradation
Organism: Homo sapiens
30 reactions and 13 genes.

reaction | equation | compartment | EC | gene rule | PMID
MAR07225 | H2O + heparan sulfate proteoglycan → [protein]-L-serine + heparan sulfate, free chain | lysosome | 3.2.1.166 | HPSE2 or HPSE | -
MAR07226 | H2O + heparan sulfate, free chain → H+ + heparan sulfate, degradation product 1 + sulfate | lysosome | 3.1.6.14 | GNS | -
MAR07227 | H2O + heparan sulfate, degradation product 1 → H+ + heparan sulfate, degradation product 2 + sulfate | lysosome | 3.10.1.1 | SGSH | -
MAR07228 | acetyl-CoA [cytosol] + heparan sulfate, degradation product 2 [lysosome] → CoA [cytosol] + H+ [lysosome] + heparan sulfate, degradation product 3 [lysosome] | several | 2.3.1.78 | HGSNAT | -
MAR07229 | H2O + heparan sulfate, degradation product 3 → heparan sulfate, degradation product 4 + N-acetylglucosamine | lysosome | 3.2.1.50 | NAGLU | -
MAR07230 | H2O + heparan sulfate, degradation product 4 → heparan sulfate, degradation product 5 + L-iduronic acid | lysosome | 3.2.1.76 | IDUA | -
MAR07231 | H2O + heparan sulfate, degradation product 5 → H+ + heparan sulfate, degradation product 6 + sulfate | lysosome | 3.1.6.14 | GNS | -
MAR07232 | H2O + heparan sulfate, degradation product 6 → H+ + heparan sulfate, degradation product 7 + sulfate | lysosome | 3.10.1.1 | SGSH | -
MAR07233 | acetyl-CoA [cytosol] + heparan sulfate, degradation product 7 [lysosome] → CoA [cytosol] + H+ [lysosome] + heparan sulfate, degradation product 8 [lysosome] | several | 2.3.1.78 | HGSNAT | -
MAR07234 | H2O + heparan sulfate, degradation product 8 → heparan sulfate, degradation product 9 + N-acetylglucosamine | lysosome | 3.2.1.50 | NAGLU | -
MAR07235 | H2O + heparan sulfate, degradation product 9 → glucuronate + heparan sulfate, degradation product 10 | lysosome | 3.2.1.31 | KL or GUSB | -
MAR07236 | H2O + heparan sulfate, degradation product 10 → H+ + heparan sulfate, degradation product 11 + sulfate | lysosome | - | - | -
MAR07237 | H2O + heparan sulfate, degradation product 11 → H+ + heparan sulfate, degradation product 12 + sulfate | lysosome | 3.1.6.14 | GNS | -
MAR07238 | H2O + heparan sulfate, degradation product 12 → H+ + heparan sulfate, degradation product 13 + sulfate | lysosome | 3.10.1.1 | SGSH | -
MAR07239 | acetyl-CoA [cytosol] + heparan sulfate, degradation product 13 [lysosome] → CoA [cytosol] + H+ [lysosome] + heparan sulfate, degradation product 14 [lysosome] | several | 2.3.1.78 | HGSNAT | -
MAR07240 | H2O + heparan sulfate, degradation product 14 → heparan sulfate, degradation product 15 + N-acetylglucosamine | lysosome | 3.2.1.50 | NAGLU | -
MAR07241 | H2O + heparan sulfate, degradation product 15 → H+ + heparan sulfate, degradation product 16 + sulfate | lysosome | 3.1.6.13 | IDS | -
MAR07242 | H2O + heparan sulfate, degradation product 16 → heparan sulfate, degradation product 17 + L-iduronic acid | lysosome | 3.2.1.76 | IDUA | -
MAR07243 | H2O + heparan sulfate, degradation product 17 → H+ + heparan sulfate, degradation product 18 + sulfate | lysosome | - | - | -
MAR07244 | H2O + heparan sulfate, degradation product 18 → H+ + heparan sulfate, degradation product 19 + sulfate | lysosome | 3.10.1.1 | SGSH | -
MAR07245 | acetyl-CoA [cytosol] + heparan sulfate, degradation product 19 [lysosome] → CoA [cytosol] + H+ [lysosome] + heparan sulfate, degradation product 20 [lysosome] | several | 2.3.1.78 | HGSNAT | -
MAR07246 | H2O + heparan sulfate, degradation product 20 → heparan sulfate, degradation product 21 + N-acetylglucosamine | lysosome | 3.2.1.50 | NAGLU | -
MAR07247 | H2O + heparan sulfate, degradation product 21 → H+ + heparan sulfate, degradation product 22 + sulfate | lysosome | 3.1.6.13 | IDS | -
MAR07248 | H2O + heparan sulfate, degradation product 22 → heparan sulfate, degradation product 23 + L-iduronic acid | lysosome | 3.2.1.76 | IDUA | -
MAR07249 | H2O + heparan sulfate, degradation product 23 → H+ + heparan sulfate, degradation product 24 + sulfate | lysosome | - | - | -
MAR07250 | H2O + heparan sulfate, degradation product 24 → heparan sulfate, degradation product 25 + N-acetylglucosamine | lysosome | 3.2.1.50 | NAGLU | -
MAR07251 | 3 H2O + heparan sulfate, degradation product 25 → D-xylose + 2 galactose + glucuronate | lysosome | - | - | -
MAR07571 | H2O + hyaluronate → glucuronate + hyaluronan degradation product 1 | lysosome | 3.2.1.31 | KL or GUSB | -
MAR07572 | H2O + hyaluronan degradation product 1 → hyaluronan biosynthesis, precursor 1 + N-acetylglucosamine | lysosome | 3.2.1.52 | HEXB or HEXD or HEXA | -
MAR07573 | 2 H2O + hyaluronan biosynthesis, precursor 1 → glucuronate + N-acetylglucosamine | lysosome | - | GUSB | -